# De Novo Triacylglycerol Biosynthesis TG(10:0/8:0/20:0) (SMP0158629)

Organism: Bos taurus
Category: Metabolite Pathway / Metabolic
Propagated by homology from SMP0026794

## Description
A triglyceride (TG, triacylglycerol, TAG, or triacylglyceride) is an ester derived from glycerol and three fatty acids. Triglycerides are the main constituents of body fat in humans and other animals, as well as vegetable fat. They are also present in the blood to enable the bidirectional transference of adipose fat and blood glucose from the liver, and are a major component of human skin oils. (Wikipedia) De novo biosynthesis of triglycerides is also known as the phosphatidic acid pathway, and it is mainly associated with the liver and adipose tissue. All membrane-localized enzymes are coloured dark green in the image. First, dihydroxyacetone phosphate (or glycerone phosphate) from glycolysis is used by the cytosolic enzyme glycerol-3-phosphate dehydrogenase [NAD(+)] to synthesize sn-glycerol 3-phosphate. Second, the mitochondrial outer membrane enzyme glycerol-3-phosphate acyltransferase esterifies an acyl-group to the sn-1 position of sn-glycerol 3-phosphate to form 1-acyl-sn-glycerol 3-phosphate (lysophosphatidic acid or LPA). The next three steps are localized to the endoplasmic reticulum membrane. The enzyme 1-acyl-sn-glycerol-3-phosphate acyltransferase converts LPA into phosphatidic acid (1,2-diacyl-sn-glycerol 3-phosphate) by esterifying an acyl-group to the sn-2 position of the glycerol backbone. Next, magnesium-dependent phosphatidate phosphatase catalyzes the conversion of phosphatidic acid into diacylglycerol. Last, the enzyme diacylglycerol O-acyltransferase synthesizes triacylglycerol from diacylglycerol and a fatty acyl-CoA.

## Reactions among these elements
1. Dihydroxyacetone phosphate + NADH => Glycerol 3-phosphate + NAD; catalysed by Glycerol-3-phosphate dehydrogenase [NAD(+)], cytoplasmic (GPD1)
2. Decanoyl-CoA + Glycerol 3-phosphate => Coenzyme A + LysoPA(10:0/0:0); catalysed by Glycerol-3-phosphate acyltransferase (GNPAT), glycerol-3-phosphate acyltransferase
3. LysoPA(10:0/0:0) + Octanoyl-CoA => Coenzyme A + PA(10:0/8:0); catalysed by 1-Acyl-sn-glycerol-3-phosphate acyltransferase (AGPAT1)
4. PA(10:0/8:0) + Water => DG(10:0/8:0/0:0) + Phosphate; catalysed by Phosphatidate phosphatase
5. DG(10:0/8:0/0:0) + Eicosanoyl-CoA => TG(10:0/8:0/20:0) + Coenzyme A; catalysed by Diacylglycerol O-acyltransferase

## Proteins
Glycerol-3-phosphate dehydrogenase [NAD(+)], cytoplasmic (GPD1, Q5EA88)

## Metabolites
Coenzyme A; Decanoyl-CoA; DG(10:0/8:0/0:0); Dihydroxyacetone phosphate; Eicosanoyl-CoA; Glycerol 3-phosphate; Hydrogen Ion; LysoPA(10:0/0:0); NAD; NADH; Octanoyl-CoA; PA(10:0/8:0); Phosphate; TG(10:0/8:0/20:0); Water

## References
PMID 16305752, PMID 16276094, PMID 11860120, PMID 19393038, PMID 11827942, PMID 12077321